One subsystem of SRR9205553.asm1 (Gibbons-Lab/2021_microbiome_course_data), a genome-scale metabolic model of an organism or community that the file does not name: 21 reactions and 25 genes.
The model file names no subsystems; reactions are grouped by the subsystem or pathway that their identifiers have in BiGG, VMH, KEGG or MetaCyc, so a group may be only a fragment of its pathway.

- 2-Amino-4-hydroxy-6-(erythro-1,2,3-trihydroxypropyl)dihydropteridine triphosphate + 3 H2O → Dihydroneopterin + 2 H+ + 3 Phosphate in the cytosol. Alkaline phosphatase (Dihydroneopterin), encoded by k141_59_350.
- GTP + 3 H2O → 2 5 Diamino 6 hydroxy 4 5 phosphoribosylamino pyrimidine + Formate + 2 H+ + Diphosphate in the cytosol. GTP cyclohydrolase II, encoded by k141_70_7.
- ATP + GTP → AMP + Guanosine 3'-diphosphate 5'-triphosphate + H+ in the cytosol. ATP:GTP 3'-diphosphotransferase (EC 2.7.6.5), encoded by k141_23_128.
- 6-hydroxymethyl dihydropterin + ATP → 6-hydroxymethyl-dihydropterin pyrophosphate + AMP + H+ in the cytosol. 6-hydroxymethyl-dihydropterin pyrophosphokinase, encoded by k141_103_390.
- ATP + H+ + Lipoate → Lipoyl-AMP + Diphosphate in the cytosol. Lipoate-ATP adenylate transferase, encoded by k141_20_30.
- H2O + NMN → Phosphate + N Ribosylnicotinamide in the cytosol. Nicotinamide ribonucleotide phosphohydrolase, encoded by k141_1_33.
- Phosphate + N Ribosylnicotinamide ⇌ Nicotinamide + Alpha-D-Ribose 1-phosphate + H+ in the cytosol. Purine-nucleoside phosphorylase, encoded by k141_14_95.
- Nicotinate D-ribonucleoside + Phosphate ⇌ Nicotinate + Alpha-D-Ribose 1-phosphate + H+ in the cytosol. Nucleotide phosphatase, encoded by k141_14_95.
- Beta-Alanine + ATP + (R)-Pantoate → AMP + (R)-Pantothenate + Diphosphate + H+ in the cytosol. Pantothenate synthase, encoded by k141_21_80.
- D-4'-Phosphopantothenate + CTP + L-Cysteine → N-((R)-4-Phosphopantothenoyl)-L-cysteine + CMP + Diphosphate + H+ in the cytosol. Phosphopantothenate-cysteine ligase, encoded by k141_36_6.
- ATP + Pyridoxal → ADP + Pyridoxal 5'-phosphate + H+ in the cytosol. Pyridoxal kinase, encoded by k141_32_149.
- ATP + Riboflavin C17H20N4O6 → ADP + FMN C17H19N4O9P + H+ in the cytosol. Riboflavin kinase, encoded by k141_1_69.
- ATP + FMN C17H19N4O9P + H+ → Flavin adenine dinucleotide oxidized + Diphosphate in the cytosol. FMN adenylyltransferase, encoded by k141_1_69.
- 4-(1-D-Ribitylamino)-5-aminouracil + 3,4-dihydroxy-2-butanone 4-phosphate → 6,7-Dimethyl-8-(1-D-ribityl)lumazine + 2 H2O + Phosphate in the cytosol. Riboflavin synthase, encoded by k141_21_101.
- Fe2+ + Staphyloferrin A ⇌ Iron bound extracellular staphyloferrin A in the extracellular space. Staphyloferrin A Mediated Iron Acquisition, encoded by k141_113_310.
- Fe2+ + Staphyloferrin B ⇌ Iron bound extracellular staphyloferrin B in the extracellular space. Staphyloferrin B Mediated Iron Acquisition, encoded by k141_113_310.
- 2 Superoxide anion + 2 H+ → Hydrogen peroxide + O2 in the cytosol. Superoxide dismutase, encoded by k141_81_235.
- Hydrogen peroxide + Reduced thioredoxin → 2 H2O + Oxidized thioredoxin in the cytosol. Hydrogen peroxide reductase (thioredoxin) (EC 1.11.1.15, 1.11.1.16), encoded by k141_103_20 or k141_113_120 or k141_23_154 or k141_30_10 or k141_39_47 or (k141_103_20 and k141_23_154) or (k141_113_120 and k141_42_75) or (k141_23_154 and k141_39_47) or (k141_39_47 and k141_42_75) or (k141_103_19 and k141_103_20 and k141_113_120) or (k141_103_20 and k141_23_154 and k141_39_47).
- GcvH N6-(lipoyl)lysine + Glycine + H+ → CO2 + S-Aminomethyldihydrolipoylprotein (gcvH) in the cytosol. Glycine-cleavage complex, encoded by k141_1_56 and k141_89_274.
- S-Aminomethyldihydrolipoylprotein (gcvH) + 5,6,7,8-Tetrahydrofolate → Dihydrolipolprotein (gcvH) + 5,10-Methylenetetrahydrofolate + Ammonium in the cytosol. Glycine cleavage complex, encoded by k141_1_56 and k141_42_99.
- Dihydrolipolprotein (gcvH) + Nicotinamide adenine dinucleotide ⇌ GcvH N6-(lipoyl)lysine + H+ + Nicotinamide adenine dinucleotide - reduced in the cytosol. Glycine-cleavage complex, encoded by k141_1_56 and k141_20_29.

Genes: k141_59_350, k141_1_69, k141_1_56, k141_89_274, k141_42_99, k141_20_29, k141_70_7, k141_23_128, k141_103_390, k141_20_30, k141_1_33, k141_14_95, k141_21_80, k141_36_6, k141_32_149, k141_21_101, k141_113_310, k141_81_235, k141_103_20, k141_113_120, k141_23_154, k141_30_10, k141_39_47, k141_42_75, k141_103_19

Subsystem: Cofactor and Prosthetic Group Metabolism